One subsystem of Lactobacillus salivarius strain JCM 1040 (Tjmoutinho/Lactobacillus), a genome-scale metabolic model of Ligilactobacillus salivarius: 13 reactions and 13 genes.
The model file names no subsystems; reactions are grouped by the subsystem or pathway that their identifiers have in BiGG, VMH, KEGG or MetaCyc, so a group may be only a fragment of its pathway.

1. Methylthioadenosine methylthioribohydrolase, EC 3.2.2.16, 3.2.2.9
   H2O + 5-Methylthioadenosine ⇌ Adenine + 5-Methylthio-D-ribose  (cytosol)
   Genes: 1624__SBML_DOT7SBML_DOT__peg_._1770 and 1624__SBML_DOT7SBML_DOT__peg_._1770

2. S-Adenosyl-L-homocysteine homocysteinylribohydrolase, EC 3.2.2.9
   H2O + S-Adenosyl-homocysteine ⇌ Adenine + S-Ribosylhomocysteine  (cytosol)
   Genes: 1624__SBML_DOT7SBML_DOT__peg_._1770 and 1624__SBML_DOT7SBML_DOT__peg_._1770

3. O-acetyl-L-homoserine acetate-lyase (L-homocysteine forming)
   H2S2O3 + O-Acetyl-L-homoserine + trdrd → Acetate + H+ + Sulfite + Homocysteine + trdox  (cytosol)
   Genes: 1624__SBML_DOT7SBML_DOT__peg_._746

4. S-Adenosyl-L-methionine:L-homocysteine S-methyltransferase, EC 2.1.1.10
   S-Adenosyl-L-methionine + Homocysteine → S-Adenosyl-homocysteine + L-Methionine + H+  (cytosol)
   Genes: 1624__SBML_DOT7SBML_DOT__peg_._713

5. S-Adenosyl-L-homocysteine hydrolase, EC 3.3.1.1
   H2O + S-Adenosyl-homocysteine ⇌ Homocysteine + Adenosine  (cytosol)
   Genes: 1624__SBML_DOT7SBML_DOT__peg_._828

6. ATP:L-methionine S-adenosyltransferase, EC 2.5.1.6
   H2O + ATP + L-Methionine → Phosphate + PPi + S-Adenosyl-L-methionine + H+  (cytosol)
   Genes: 1624__SBML_DOT7SBML_DOT__peg_._1410

7. 2-keto-4-methylthiobutyrate transamination, EC 2.6.1.5, 2.6.1.57
   L-Glutamate + 4-methylthio 2-oxobutyrate ⇌ 2-Oxoglutarate + L-Methionine  (cytosol)
   Genes: 1624__SBML_DOT7SBML_DOT__peg_._1098

8. 3-Mercaptolactate:NAD+ oxidoreductase, EC 1.1.1.27
   NAD + 3-Mercaptolactate ⇌ NADH + H+ + Mercaptopyruvate  (cytosol)
   Genes: 1624__SBML_DOT7SBML_DOT__peg_._1620 or 1624__SBML_DOT7SBML_DOT__peg_._397 or 1624__SBML_DOT7SBML_DOT__peg_._616

9. Succinyl-CoA:L-homoserine O-succinyltransferase, EC 2.3.1.46
   Succinyl-CoA + L-Homoserine → CoA + O-Succinyl-L-homoserine  (cytosol)
   Genes: 1624__SBML_DOT7SBML_DOT__peg_._739 or 1624__SBML_DOT7SBML_DOT__peg_._747

10. O4-succinyl-L-homoserine:hydrogen sulfide S-(3-amino-3-carboxypropyl)transferase, EC 2.5.1.-, 2.5.1.48
   H2S + O-Succinyl-L-homoserine → Succinate + Homocysteine  (cytosol)
   Genes: 1624__SBML_DOT7SBML_DOT__peg_._746

11. O3-acetyl-L-serine:hydrogen-sulfide 2-amino-2-carboxyethyltransferase, EC 2.5.1.47, 2.5.1.65
   H2S + O-Acetyl-L-serine → Acetate + L-Cysteine  (cytosol)
   Genes: 1624__SBML_DOT7SBML_DOT__peg_._740

12. L-Cysteine hydrogen-sulfide-lyase (deaminating; pyruvate-forming), EC 4.1.99.1, 4.4.1.1, 4.4.1.28
   H2O + L-Cysteine → NH3 + Pyruvate + H+ + H2S  (cytosol)
   Genes: 1624__SBML_DOT7SBML_DOT__peg_._38

13. O-acetyl-L-homoserine:hydrogen sulfide S-(3-amino-3-carboxypropyl)transferase, EC 2.5.1.49, 4.2.99.10
   H2S + O-Acetyl-L-homoserine → Acetate + Homocysteine  (cytosol)
   Genes: 1624__SBML_DOT7SBML_DOT__peg_._746

Subsystem: Cysteine and methionine metabolism